Lipoic acid metabolism in Escherichia coli UMNK88
Subsystem of Path2Models BMID000000142722, a genome-scale metabolic model of Escherichia coli UMNK88. It holds 6 reactions and 3 genes.
The model assigns no subsystems; reactions are grouped by the KEGG pathway of their KEGG reaction, so a group may be only a fragment of its pathway. Arrows are two-way because the pipeline did not curate directions.

1. R07771 (MNXR60509_i), EC 2.7.7.63
   AMP + a [lipoyl-carrier protein] N6-lipoyl-L-lysine ⇌ lipoyl-AMP(1-) + apoprotein  (intracellular)
   Genes: UMNK88_5305

2. ATP:lipoate adenylyltransferase (MNXR8719_i), EC 2.7.7.63
   H(+) + lipoate + ATP ⇌ diphosphate(3-) + lipoyl-AMP(1-)  (intracellular)
   Genes: UMNK88_5305

3. lipoyl-[acp]:protein N6-lipoyltransferase (MNXR60508_i), EC 2.3.1.181
   holo-[acyl-carrier protein] + a [lipoyl-carrier protein] N6-lipoyl-L-lysine ⇌ Lipoyl-[acp] + apoprotein  (intracellular)
   Genes: UMNK88_665

4. octanoyl-[acp]:sulfur sulfurtransferase (MNXR60507_i), EC 2.8.1.8
   2 5'-deoxyadenosine + 2 L-methionine zwitterion + Lipoyl-[acp] ⇌ 2 S-adenosyl-L-methionine + 2 a sulfur acceptor + octanoyl-[acyl-carrier protein]  (intracellular)
   Genes: UMNK88_663

5. protein N6-(octanoyl)lysine:sulfur sulfurtransferase (MNXR60506_i), EC 2.8.1.8
   2 5'-deoxyadenosine + 2 L-methionine zwitterion + a [lipoyl-carrier protein] N6-lipoyl-L-lysine ⇌ 2 S-adenosyl-L-methionine + Protein N6-(octanoyl)lysine + 2 a sulfur acceptor  (intracellular)
   Genes: UMNK88_663

6. octanoyl-[acp]:protein N6-octanoyltransferase (MNXR48828_i), EC 2.3.1.181
   apoprotein + octanoyl-[acyl-carrier protein] ⇌ Protein N6-(octanoyl)lysine + holo-[acyl-carrier protein]  (intracellular)
   Genes: UMNK88_665

Genes: UMNK88_663, UMNK88_665, UMNK88_5305